Cardiolipin Biosynthesis CL(14:0/18:1(9Z)/18:1(9Z)/18:1(9Z)) (SMP0096758, PW097781)

Organism: Drosophila melanogaster
Category: Metabolic

Summary:
Cardiolipin (CL) is an important component of the inner mitochondrial membrane where it constitutes about 20% of the total lipid composition. It is essential for the optimal function of numerous enzymes that are involved in mitochondrial energy metabolism (Wikipedia). Cardiolipin biosynthesis occurs mainly in the mitochondria, but there also exists an alternative synthesis route for CDP-diacylglycerol that takes place in the endoplasmic reticulum. This second route may supplement this pathway. All membrane-localized enzymes are coloured dark green in the image. First, dihydroxyacetone phosphate (or glycerone phosphate) from glycolysis is used by the cytosolic enzyme glycerol-3-phosphate dehydrogenase [NAD(+)] to synthesize sn-glycerol 3-phosphate. Second, the mitochondrial outer membrane enzyme glycerol-3-phosphate acyltransferase esterifies an acyl-group to the sn-1 position of sn-glycerol 3-phosphate to form 1-acyl-sn-glycerol 3-phosphate (lysophosphatidic acid or LPA). Third, the enzyme 1-acyl-sn-glycerol-3-phosphate acyltransferase converts LPA into phosphatidic acid (PA or 1,2-diacyl-sn-glycerol 3-phosphate) by esterifying an acyl-group to the sn-2 position of the glycerol backbone. PA is then transferred to the inner mitochondrial membrane to continue cardiolipin synthesis. Fourth, magnesium-dependent phosphatidate cytidylyltransferase catalyzes the conversion of PA into CDP-diacylglycerol. Fifth, CDP-diacylglycerol--glycerol-3-phosphate 3-phosphatidyltransferase synthesizes phosphatidylglycerophosphate (PGP). Sixth, phosphatidylglycerophosphatase and protein-tyrosine phosphatase dephosphorylates PGP to form phosphatidylglycerol (PG). Last, cardiolipin synthase catalyzes the synthesis of cardiolipin by transferring a phosphatidyl group from a second CDP-diacylglycerol to PG. It requires a divalent metal cation cofactor.

Reactions and transport:
1. NADH + Dihydroxyacetone phosphate + Hydrogen Ion => NAD + Glycerol 3-phosphate; catalysed by Glycerol-3-phosphate dehydrogenase [NAD(+)], cytoplasmic (Gpdh)
2. Tetradecanoyl-CoA + Glycerol 3-phosphate => Coenzyme A + LPA(14:0/0:0); catalysed by BcDNA.GH07066 (mino)
3. Oleoyl-CoA + LPA(14:0/0:0) => Coenzyme A + PA(14:0/18:1(9Z)); catalysed by 1-acyl-sn-glycerol-3-phosphate acyltransferase (Agpat1)
4. Transport: PA(14:0/18:1(9Z)) [Mitochondrial Outer Membrane] => PA(14:0/18:1(9Z)) [Mitochondrial Inner Membrane]
5. Cytidine triphosphate + PA(14:0/18:1(9Z)) => CDP-DG(14:0/18:1(9Z)) + Pyrophosphate; catalysed by Phosphatidate cytidylyltransferase (CdsA-RA); EC 2.7.7.41
6. CDP-DG(14:0/18:1(9Z)) + Glycerol 3-phosphate => Cytidine monophosphate + PGP(14:0/18:1(9Z)); catalysed by CDP-diacylglycerol--glycerol-3-phosphate 3-phosphatidyltransferase (PL D); EC 2.7.8.5
7. Water + PGP(14:0/18:1(9Z)) => PG(14:0/18:1(9Z)) + Phosphate; catalysed by Phosphatidylglycerophosphatase and protein-tyrosine phosphatase 1 (PTPMT1)
8. PG(14:0/18:1(9Z)) + CDP-DG(18:1(9Z)/18:1(9Z)) => Cytidine monophosphate + CL(14:0/18:1(9Z)/18:1(9Z)/18:1(9Z)); catalysed by Probable cardiolipin synthase (CMP-forming) (CLS)

Linked pathways:
Glycolysis via Dihydroxyacetone phosphate

Proteins:
Phosphatidate cytidylyltransferase (CdsA-RA, B6IDT4); BcDNA.GH07066 (mino, Q9Y137); 1-acyl-sn-glycerol-3-phosphate acyltransferase (Agpat1, Q9VYJ4); Glycerol-3-phosphate dehydrogenase [NAD(+)], cytoplasmic (Gpdh, Q9VML0); CDP-diacylglycerol--glycerol-3-phosphate 3-phosphatidyltransferase (PL D, Q9VE36); Phosphatidylglycerophosphatase and protein-tyrosine phosphatase 1 (PTPMT1, Q9VCI6); Probable cardiolipin synthase (CMP-forming) (CLS, Q9VBN4)

Metabolites:
CDP-DG(14:0/18:1(9Z)); CDP-DG(18:1(9Z)/18:1(9Z)); CL(14:0/18:1(9Z)/18:1(9Z)/18:1(9Z)); Coenzyme A; Cytidine monophosphate; Cytidine triphosphate; Dihydroxyacetone phosphate; Glycerol 3-phosphate; Hydrogen Ion; LPA(14:0/0:0); NAD; NADH; Oleoyl-CoA; PA(14:0/18:1(9Z)); PG(14:0/18:1(9Z)); PGP(14:0/18:1(9Z)); Phosphate; Pyrophosphate; Tetradecanoyl-CoA; Water